Glycerophospholipid metabolism in Ornithobacterium rhinotracheale (strain ATCC 51463 / DSM 15997 / CCUG 23171 / LMG 9086)
Subsystem of Path2Models BMID000000142819, a genome-scale metabolic model of Ornithobacterium rhinotracheale (strain ATCC 51463 / DSM 15997 / CCUG 23171 / LMG 9086). It holds 12 reactions and 8 genes.
The model assigns no subsystems; reactions are grouped by the KEGG pathway of their KEGG reaction, so a group may be only a fragment of its pathway. Arrows are two-way because the pipeline did not curate directions.

reaction | equation | compartment | EC | gene rule | PMID
MNXR58187_i: CDP-diacylglycerol:L-serine 3-phosphatidyltransferase | H(+) + CMP + 3-sn-phosphatidyl-L-serine ⇌ a CDP-diacylglycerol + L-serine | intracellular | 2.7.8.8 | ORNRH_RS09400 | -
MNXR5890_i: CTP:phosphatidate cytidyltransferase | H(+) + diphosphate(3-) + a CDP-diacylglycerol ⇌ H(+) + a 1,2-diacylglycerol-3-phosphate + CTP(3-) | intracellular | 2.7.7.41 | ORNRH_RS11270 | -
MNXR7806_i: acyl-CoA:1-acyl-sn-glycerol-3-phosphate 2-O-acyltransferase | a 1,2-diacylglycerol-3-phosphate + CoA ⇌ 1-acyl-sn-glycerol 3-phosphate + acyl-CoA | intracellular | 2.3.1.51 | ORNRH_RS07580 | -
MNXR1417_i: ATP:1,2-diacylglycerol 3-phosphotransferase | H(+) + a 1,2-diacylglycerol-3-phosphate + ADP ⇌ ATP + 1,2-diacyl-sn-glycerol | intracellular | 2.7.1.107 | ORNRH_RS01240 | -
MNXR4097_i: 1,2-diacyl-sn-glycerol 3-phosphate phosphohydrolase | 1,2-diacyl-sn-glycerol + phosphate ⇌ a 1,2-diacylglycerol-3-phosphate + H2O | intracellular | 3.1.3.4, 3.1.3.81 | ORNRH_RS01240 | -
MNXR61271_i: CTP:1,2-diacyl-sn-glycerol 3-phosphotransferase | H(+) + a 1,2-diacylglycerol-3-phosphate + CDP ⇌ 1,2-diacyl-sn-glycerol + CTP(3-) | intracellular | 2.7.1.174 | ORNRH_RS01240 | -
MNXR57369_i: L-1-phosphatidylethanolamine:L-serine phosphatidyltransferase | ethanolamine + 3-sn-phosphatidyl-L-serine ⇌ sn-glycero-3-phosphoethanolamine zwitterion + L-serine | intracellular | 2.7.8.29 | ORNRH_RS04680 or ORNRH_RS11275 | -
MNXR2803_i: sn-Glycero-3-phosphoethanolamine glycerophosphohydrolase | H2O + sn-glycero-3-phosphoethanolamine zwitterion ⇌ H(+) + ethanolamine + sn-glycerol 3-phosphate(2-) | intracellular | 3.1.4.2, 3.1.4.46 | ORNRH_RS08770 | -
MNXR2438_i: sn-Glycerol-3-phosphate:NAD+ 2-oxidoreductase | H(+) + NADH(2-) + glycerone phosphate ⇌ sn-glycerol 3-phosphate(2-) + NAD(+) | intracellular | 1.1.1.261, 1.1.1.8, 1.1.1.94 | ORNRH_RS08315 | -
MNXR2439_i: sn-Glycerol-3-phosphate:NADP+ 2-oxidoreductase | H(+) + NADPH + glycerone phosphate ⇌ NADP(+) + sn-glycerol 3-phosphate(2-) | intracellular | 1.1.1.261, 1.1.1.94 | ORNRH_RS08315 | -
MNXR2802_i: sn-Glycero-3-phosphocholine glycerophosphohydrolase | H2O + L-alpha-glycerophosphocholine ⇌ H(+) + sn-glycerol 3-phosphate(2-) + choline | intracellular | 3.1.4.2, 3.1.4.46 | ORNRH_RS08770 | -
MNXR56304_i: Phsophatidyl-L-serine carboxy-lyase | H(+) + 3-sn-phosphatidyl-L-serine ⇌ CO(2) + sn-glycero-3-phosphoethanolamine zwitterion | intracellular | 4.1.1.65 | ORNRH_RS04680 or ORNRH_RS11275 | -